Galactose metabolism - Lactococcus garvieae ATCC 49156
KEGG pathway lgr00052
Organism: Lactococcus garvieae ATCC 49156 (Prokaryotes > Bacteria > Bacilli > Lactococcus)
Derived from the reference map by orthology, which does not show that the pathway is active here.
Class: Metabolism > Carbohydrate metabolism

[Galactose degradation, Leloir pathway, galactose => alpha-D-glucose-1P (module M00632, complete in this genome)]
(1) D-Galactose <=> alpha-D-Galactose (R10619, EC 5.1.3.3). Catalysed by aldose 1-epimerase: LCGT_1699.
(2) alpha-D-Galactose => alpha-D-Galactose 1-phosphate. ATP + alpha-D-Galactose <=> ADP + alpha-D-Galactose 1-phosphate (R01092, EC 2.7.1.6). Catalysed by galactokinase: LCGT_1698.
(3) alpha-D-Galactose 1-phosphate + UDP-glucose <=> UDP-alpha-D-galactose + D-Glucose 1-phosphate. UDP-glucose + alpha-D-Galactose 1-phosphate <=> D-Glucose 1-phosphate + UDP-alpha-D-galactose (R00955, EC 2.7.7.12). Catalysed by UDPglucose--hexose-1-phosphate uridylyltransferase: LCGT_1697.
(4) UDP-alpha-D-galactose <=> UDP-glucose. UDP-glucose <=> UDP-alpha-D-galactose (R00291, EC 5.1.3.2). Catalysed by UDP-glucose 4-epimerase: LCGT_1696.

[Further reactions]
  UDP-alpha-D-galactose <=> UDP-alpha-D-galactofuranose (R00505, EC 5.4.99.9). Catalysed by UDP-galactopyranose mutase: LCGT_0129.
  D-Tagatose 6-phosphate <=> D-Tagatose 1,6-bisphosphate. D-Tagatose 6-phosphate + ATP <=> D-Tagatose 1,6-bisphosphate + ADP (R03236, EC 2.7.1.11, 2.7.1.144). Catalysed by 6-phosphofructokinase 1: LCGT_1316; tagatose 6-phosphate kinase: LCGT_1463.
  D-Tagatose 6-phosphate <=> D-Tagatose 1,6-bisphosphate. CTP + D-Tagatose 6-phosphate <=> CDP + D-Tagatose 1,6-bisphosphate (R03237, EC 2.7.1.11). Catalysed by 6-phosphofructokinase 1: LCGT_1316.
  D-Tagatose 6-phosphate <=> D-Tagatose 1,6-bisphosphate. UTP + D-Tagatose 6-phosphate <=> UDP + D-Tagatose 1,6-bisphosphate (R03238, EC 2.7.1.11). Catalysed by 6-phosphofructokinase 1: LCGT_1316.
  D-Tagatose 6-phosphate <=> D-Tagatose 1,6-bisphosphate. ITP + D-Tagatose 6-phosphate <=> IDP + D-Tagatose 1,6-bisphosphate (R03239, EC 2.7.1.11). Catalysed by 6-phosphofructokinase 1: LCGT_1316.
  alpha-D-Glucose <=> alpha-D-Glucose 6-phosphate. ATP + alpha-D-Glucose <=> ADP + alpha-D-Glucose 6-phosphate (R01786, EC 2.7.1.2). Catalysed by glucokinase: LCGT_1737.
  Sucrose => D-Glucose + D-Fructose. Sucrose + H2O <=> D-Fructose + D-Glucose (R00801, EC 3.2.1.20). Catalysed by alpha-glucosidase: LCGT_0500.
  D-Glucose 1-phosphate <=> UDP-glucose. UTP + D-Glucose 1-phosphate <=> Diphosphate + UDP-glucose (R00289, EC 2.7.7.9). Catalysed by UTP--glucose-1-phosphate uridylyltransferase: LCGT_1331.
  D-Glucose 1-phosphate <=> alpha-D-Glucose 6-phosphate (R00959, EC 5.4.2.2). Catalysed by phosphoglucomutase: LCGT_1574.
  N-Acetyl-D-galactosamine => N-Acetyl-D-galactosamine 6-phosphate. N-Acetyl-D-galactosamine + Protein N(pi)-phospho-L-histidine <=> N-Acetyl-D-galactosamine 6-phosphate + Protein histidine (R08366, EC 2.7.1.-). Catalysed by N-acetylgalactosamine PTS system EIIA component: LCGT_1469; N-acetylgalactosamine PTS system EIIB component: LCGT_1467; N-acetylgalactosamine PTS system EIIC component: LCGT_1466; N-acetylgalactosamine PTS system EIID component: LCGT_1465.
  D-Galactosamine 6-phosphate => D-Tagatose 6-phosphate. D-Galactosamine 6-phosphate + H2O <=> D-Tagatose 6-phosphate + Ammonia (R08365, EC 3.5.99.-). Catalysed by D-galactosamine 6-phosphate deaminase/isomerase: LCGT_1464.
  D-Galactosamine => D-Galactosamine 6-phosphate. D-Galactosamine + Protein N(pi)-phospho-L-histidine <=> D-Galactosamine 6-phosphate + Protein histidine (R08367, EC 2.7.1.-). Catalysed by N-acetylgalactosamine PTS system EIIA component: LCGT_1469.

[Modules complete in this genome]
  Galactose degradation, Leloir pathway, galactose => alpha-D-glucose-1P (M00632)
  UDP-Gal biosynthesis, Gal => UDP-Gal (M00554)
  UDP-Galf biosynthesis, UDP-Glc => UDP-Galf (M01004)
